A KEGG organism pathway
Organism: Mercenaria mercenaria (northern quahog) (Eukaryotes > Animals > other Protostomes > Mollusks)
Genes are placed on KEGG's reference pathway by orthology. The organism may not use every step.

Reactions
  Sulfate => Adenylyl sulfate. ATP + Sulfate <=> Diphosphate + Adenylyl sulfate (R00529, EC 2.7.7.4). Catalysed by 3'-phosphoadenosine 5'-phosphosulfate synthase: 123563878.
  Adenylyl sulfate => 3'-Phosphoadenylyl sulfate. ATP + Adenylyl sulfate <=> ADP + 3'-Phosphoadenylyl sulfate (R00509, EC 2.7.1.25). Catalysed by 3'-phosphoadenosine 5'-phosphosulfate synthase: 123563878.
  Sulfite => Hydrogen sulfide. Hydrogen sulfide + 3 NADP+ + 3 H2O <=> Sulfite + 3 NADPH + 3 H+ (R00858, EC 1.8.1.2). Catalysed by sulfite reductase (NADPH) flavoprotein alpha-component: 123534735.
  Hydrogen sulfide => L-Cysteine. O-Acetyl-L-serine + Hydrogen sulfide <=> L-Cysteine + Acetate (R00897, EC 2.5.1.47). Catalysed by cysteine synthase: 123526124.

Name of this pathway: Sulfur cycle - Mercenaria mercenaria (northern quahog)
KEGG pathway mmer01320
Class: Pathway map

Sulfur is one of the six most common chemical elements CHNOPS that constitute living organisms. This map shows a biogeochemical cycle of sulfur compounds and how different microorganisms are responsible for chemical transformations under different environments including atmospheric, hydrospheric and lithospheric environments. Details of chemical reactions and responsible enzymes are shown in map00920 for Sulfur metabolism. Here chemical transformations are represented by KEGG modules, including sulfur reduction from elemental sulfur to hydrogen sulfide by sulfur-reducing bacteria and archaea, sulfide oxidation from hydrogen sulfide to elemental sulfur by sulfur-oxidizing phototrophs, sulfur oxidataion from thiosulfate to sulfate by sulfur-oxidizing chemotrophs, dissimilatory sulfate reduction by sulfate-reducing bacteria and archaea, and assimilatory sulfate reduction by both prokaryotes and eukaryotes excluding animals.
